A KEGG organism pathway
Organism: Escherichia coli K-12 BW2952 (Prokaryotes > Bacteria > Enterobacteria > Escherichia)
Derived from the reference map by orthology, which does not show that the pathway is active here.

Genes
* gapA (BWG_1592): glyceraldehyde-3-phosphate dehydrogenase A [K00134; EC 1.2.1.12]

The pathway described above: Pathogenic Escherichia coli infection - Escherichia coli K-12 BW2952
KEGG pathway ebw05130
Class: Human Diseases > Infectious disease: bacterial
